Porphyrin and chlorophyll metabolism in Staphylococcus epidermidis
Subsystem of Staphylococcus_epidermidis (RamanLab/Metabolic-Modelling-of-the-ISS-Microbiome), a genome-scale metabolic model of Staphylococcus epidermidis. It holds 18 reactions and 7 genes.
The model file names no subsystems; reactions are grouped by the subsystem or pathway that their identifiers have in BiGG, VMH, KEGG or MetaCyc, so a group may be only a fragment of its pathway.

- 4 H+ + UroporphyrinogenI ⇌ 4 CO2 + CoproporphyrinogenI in the cytosol. Uroporphyrinogen I carboxy-lyase (EC 4.1.1.37), encoded by SE1513. Rhea 31242; KEGG R04972; MetaNetX MNXR105141.
- 2 5-Aminolevulinate → 2 H2O + H+ + Porphobilinogen in the cytosol. 5-aminolevulinate hydro-lyase (adding 5-aminolevulinate and cyclizing; porphobilinogen-forming) (EC 4.2.1.24), encoded by SE1343. Rhea 24067; KEGG R00036; MetaNetX MNXR103095.
- H2O + 4 Porphobilinogen → 4 NH3 + Hydroxymethylbilane in the cytosol. porphobilinogen:(4-[2-carboxyethyl]-3-[carboxymethyl]pyrrol-2-yl)methyltransferase (hydrolysing) (EC 2.5.1.61, 4.3.1.8), encoded by SE1345. Rhea 13188, 13186; KEGG R00084; MetaNetX MNXR100658.
- Hydroxymethylbilane ⇌ H2O + UroporphyrinogenIII in the cytosol. Hydroxymethylbilane hydro-lyase(cyclizing) (EC 4.2.1.75), encoded by SE1344. Rhea 18968; KEGG R03165; MetaNetX MNXR105139.
- 4 H+ + UroporphyrinogenIII ⇌ 4 CO2 + CoproporphyrinogenIII in the cytosol. Uroporphyrinogen-III carboxy-lyase (EC 4.1.1.37), encoded by SE1513. Rhea 19866, 19868; KEGG R03197; MetaNetX MNXR105140.
- 3 O2 + 2 ProtoporphyrinogenIX ⇌ 6 H2O + 2 Protoporphyrin in the cytosol. Protoporphyrinogen-IX:oxygen oxidoreductase (EC 1.3.3.4), encoded by SE1511. Rhea 25579; KEGG R03222; MetaNetX MNXR103128, MNXR103132.
- Precorrin 2 + NAD → 2 H+ + NADH + Sirohydrochlorin in the cytosol. S-Adenosyl-L-methionine:uroporphyrin-III C-methyltransferase (EC 1.3.1.76), no gene assigned. Rhea 15616; KEGG R03947; MetaNetX MNXR104373.
- Fe2+ + Sirohydrochlorin → 2 H+ + Siroheme in the cytosol. S-Adenosyl-L-methionine:uroporphyrin-III C-methyltransferase (EC 4.99.1.4), no gene assigned. Rhea 24361, 24363; KEGG R02864; MetaNetX MNXR104375.
- 2 H2O + ProtoporphyrinogenIX + 2 CO2 → O2 + CoproporphyrinogenIII + 2 H+ in the cytosol. Coproporphyrinogen:oxygen oxidoreductase(decarboxylating) (EC 1.3.3.3), no gene assigned. Rhea 18258, 18260; KEGG R03220; MetaNetX MNXR96880.
- Cobinamide + H+ + ATP → Triphosphate + Adenosyl cobinamide in the cytosol. ATP:cobinamide Cobeta-adenosyltransferase (EC 2.5.1.17), no gene assigned. Rhea 14728; KEGG R07268; MetaNetX MNXR134792, MNXR110951.
- Adenosyl cobinamide + ATP → ADP + H+ + Adenosyl cobinamide phosphate in the cytosol. Adenosyl cobinamide kinase (EC 2.7.1.156), no gene assigned. Rhea 15772, 15770; KEGG R05221; MetaNetX MNXR95465.
- Adenosyl cobinamide phosphate + GTP → PPi + Adenosylcobinamide-GDP + H+ in the cytosol. Adenosyl cobinamide phosphate guanyltransferase (EC 2.7.7.62), no gene assigned. Rhea 22715; KEGG R05222; MetaNetX MNXR95216.
- alpha-Ribazole + Adenosylcobinamide-GDP → H+ + GMP + Calomide in the cytosol. Adenosylcobalamin 5'-phosphate synthase (EC 2.7.8.26), no gene assigned. Rhea 16052; KEGG R05223; MetaNetX MNXR125857.
- Dimethylbenzimidazole + Nicotinate ribonucleotide → Niacin + alpha-Ribazole 5'-phosphate + H+ in the cytosol. Nicotinate-nucleotide:dimethylbenzimidazole phospho-D-ribosyltransferase (EC 2.4.2.21), no gene assigned. Rhea 11199, 11197; KEGG R04148; MetaNetX MNXR139254, MNXR101979.
- H2O + alpha-Ribazole 5'-phosphate → alpha-Ribazole + Phosphate in the cytosol. alpha-ribazole 5-phosphate phosphatase (EC 3.1.3.73), no gene assigned. Rhea 24459, 30370; KEGG R04594; MetaNetX MNXR104116.
- Heme + 2 H+ → Protoporphyrin + Fe2+ in the cytosol. protoheme ferro-lyase (protoporphyrin-forming) (EC 4.99.1.1), no gene assigned. Rhea 22587, 22586; KEGG R00310; MetaNetX MNXR99471, MNXR138966.
- ATP + L-Glutamate + tRNA-Glu → PPi + AMP + H+ + L-Glutamyl-tRNA-Glu in the cytosol. L-Glutamate:tRNA(Glu) ligase (AMP-forming) (EC 6.1.1.17, 6.1.1.24), encoded by SE0290. Rhea 23543, 18400; KEGG R05578; MetaNetX MNXR100295.
- NADPH + H+ + L-Glutamyl-tRNA-Glu ⇌ NADP + L-Glutamate1-semialdehyde + tRNA-Glu in the cytosol. L-glutamate-semialdehyde: NADP+ oxidoreductase(L-glutamyl-tRNA(Glu)-forming) (EC 1.2.1.70), encoded by SE1347. Rhea 12347, 12346; KEGG R04109; MetaNetX MNXR100294.